One subsystem of E. coli iJR904 (bioasp/meneco-pp), a genome-scale metabolic model of an organism or community that the file does not name: 201 reactions.
The model file names no subsystems; reactions are grouped by the subsystem or pathway that their identifiers have in BiGG, VMH, KEGG or MetaCyc, so a group may be only a fragment of its pathway.

reaction | equation | compartment | EC | gene rule | PMID
(R)-Propane-1,2-diol transport via diffusion (extracellular to periplasm) | (R)-Propane-1,2-diol [extraorganism] <=> (R)-Propane-1,2-diol [periplasm] | several | - | - | -
23cAMP transport via diffusion (extracellular to periplasm) | 2',3'-Cyclic AMP [extraorganism] <=> 2',3'-Cyclic AMP [periplasm] | several | - | - | -
23cCMP transport via diffusion (extracellular to periplasm) | 2',3'-Cyclic CMP [extraorganism] <=> 2',3'-Cyclic CMP [periplasm] | several | - | - | -
23cUMP transport via diffusion (extracellular to periplasm) | 2',3'-Cyclic UMP [extraorganism] <=> 2',3'-Cyclic UMP [periplasm] | several | - | - | -
2,3-diaminopropionate transport via diffusion | 2,3-diaminopropionate [extraorganism] <=> 2,3-diaminopropionate [periplasm] | several | - | - | -
Meso-2,6-Diaminoheptanedioate transport via diffusion (extracellular to periplasm) | Meso-2,6-Diaminoheptanedioate [extraorganism] <=> Meso-2,6-Diaminoheptanedioate [periplasm] | several | - | - | -
Dihydroxyphenylacetaldehyde transport via diffusion (extracellular to periplasm) | 3,4-Dihydroxyphenylacetaldehyde [extraorganism] <=> 3,4-Dihydroxyphenylacetaldehyde [periplasm] | several | - | - | -
3CMP transport via diffusion (extracellular to periplasm) | 3 CMP C9H12N3O8P [extraorganism] <=> 3 CMP C9H12N3O8P [periplasm] | several | - | - | -
3GMP transport via diffusion (extracellular to periplasm) | Guanosine 3 phosphate C10H12N5O8P [extraorganism] <=> Guanosine 3 phosphate C10H12N5O8P [periplasm] | several | - | - | -
LalaDgluMdap (tripeptide) transport via diffusion (extracellular to periplasm) | L-alanine-D-glutamate-meso-2,6-diaminoheptanedioate [extraorganism] <=> L-alanine-D-glutamate-meso-2,6-diaminoheptanedioate [periplasm] | several | - | - | -
3UMP transport via diffusion (extracellular to periplasm) | 3 UMP C9H11N2O9P [extraorganism] <=> 3 UMP C9H11N2O9P [periplasm] | several | - | - | -
LalaDgluMdapDala (pentapeptide) transport via diffusion (extracellular to periplasm) | L-alanine-D-glutamate-meso-2,6-diaminoheptanedioate-D-alanine [extraorganism] <=> L-alanine-D-glutamate-meso-2,6-diaminoheptanedioate-D-alanine [periplasm] | several | - | - | -
5-Dehydro-D-gluconate transport via diffusion (extracellular to periplasm) | 5-Dehydro-D-gluconate [extraorganism] <=> 5-Dehydro-D-gluconate [periplasm] | several | - | - | -
4-aminobutyrate transport via diffusion (extracellular to periplasm) | 4-Aminobutanoate [extraorganism] <=> 4-Aminobutanoate [periplasm] | several | - | - | -
Acetoacetate transport via diffusion (extracellular to periplasm) | Acetoacetate [extraorganism] <=> Acetoacetate [periplasm] | several | - | - | -
N-acetyl-D-galactosamine 1-phosphate transport via diffusion (extracellular to periplasm) | N-Acetyl-D-galactosamine 1-phosphate [extraorganism] <=> N-Acetyl-D-galactosamine 1-phosphate [periplasm] | several | - | - | -
N-acetyl-D-galactosamine transport via diffusion (extracellular to periplasm) | N-Acetyl-D-galactosamine [extraorganism] <=> N-Acetyl-D-galactosamine [periplasm] | several | - | - | -
N-acetyl-D-glucosamine 1-phosphate transport via diffusion (extracellular to periplasm) | N-Acetyl-D-glucosamine 1-phosphate [extraorganism] <=> N-Acetyl-D-glucosamine 1-phosphate [periplasm] | several | - | - | -
N-Acetyl-D-glucosamine transport via diffusion (extracellular to periplasm) | N-Acetyl-D-glucosamine [extraorganism] <=> N-Acetyl-D-glucosamine [periplasm] | several | - | - | -
N-acetylmuramate transport via diffusion (extracellular to periplasm) | N-Acetylmuramate [extraorganism] => N-Acetylmuramate [periplasm] | several | - | - | -
O-Acetyl-L-serine transport via diffusion (extracellular to periplasm) | O-Acetyl-L-serine [extraorganism] <=> O-Acetyl-L-serine [periplasm] | several | - | - | -
Acetate transport via diffusion (extracellular to periplasm) | Acetate [extraorganism] <=> Acetate [periplasm] | several | - | - | -
Adenine transport via diffusion (extracellular to periplasm) | Adenine [extraorganism] <=> Adenine [periplasm] | several | - | - | -
Agmatine transport via diffusion (extracellular to periplasm) | Agmatine [extraorganism] <=> Agmatine [periplasm] | several | - | - | -
Alpha-ketoglutarate transport via diffusion (extracellular to periplasm) | 2-Oxoglutarate [extraorganism] <=> 2-Oxoglutarate [periplasm] | several | - | - | -
D-alanyl-D-alanine (DalaDala) transport via diffusion (extracellular to periplasm) | D-Alanyl-D-alanine [extraorganism] <=> D-Alanyl-D-alanine [periplasm] | several | - | - | -
L-alanine transport via diffusion (extracellular to periplasm) | ala-L [extraorganism] <=> ala-L [periplasm] | several | - | - | -
Allantoin transport via diffusion (extracellular to periplasm) | Allantoin [extraorganism] <=> Allantoin [periplasm] | several | - | - | -
Allose transport via diffusion (extracellular to periplasm) | all-D [extraorganism] <=> all-D [periplasm] | several | - | - | -
GlcNAc-anhMurNAc transport via diffusion (extracellular to periplasm) | N-Acetyl-D-glucosamine(anhydrous)N-Acetylmuramic acid [extraorganism] <=> N-Acetyl-D-glucosamine(anhydrous)N-Acetylmuramic acid [periplasm] | several | - | - | -
L-arabinose transport via diffusion (extracellular to periplasm) | arab-L [extraorganism] <=> arab-L [periplasm] | several | - | - | -
L-arginine transport via diffusion (extracellular to periplasm) | arg-L [extraorganism] <=> arg-L [periplasm] | several | - | - | -
L-asparagine transport via diffusion (extracellular to periplasm) | asn-L [extraorganism] <=> asn-L [periplasm] | several | - | - | -
Arsenite transport via diffusion (extracellular to periplasm) | Arsenite [extraorganism] <=> Arsenite [periplasm] | several | - | - | -
L-aspartate transport via diffusion (extracellular to periplasm) | asp-L [extraorganism] <=> asp-L [periplasm] | several | - | - | -
Beta-alanine transport via diffusion (extracellular to periplasm) | ala-B [extraorganism] <=> ala-B [periplasm] | several | - | - | -
Butyrate transport via diffusion (extracellular to periplasm) | Butyrate (n-C4:0) [extraorganism] <=> Butyrate (n-C4:0) [periplasm] | several | - | - | -
Calcium (Ca+2) transport via diffusion (extracellular to periplasm) | Calcium [extraorganism] <=> Calcium [periplasm] | several | 3.6.3.8 | - | -
Cadmium (Cd+2) transport via diffusion (extracellular to periplasm) | Cadmium [extraorganism] <=> Cadmium [periplasm] | several | - | - | -
L-Cysteinylglycine transport via diffusion (extracellular to periplasm) | Cys Gly C5H10N2O3S [extraorganism] <=> Cys Gly C5H10N2O3S [periplasm] | several | - | - | -
Citrate transport via diffusion (extracellular to periplasm) | Citrate [extraorganism] <=> Citrate [periplasm] | several | - | - | -
CMP transport via diffusion (extracellular to periplasm) | CMP C9H12N3O8P [extraorganism] <=> CMP C9H12N3O8P [periplasm] | several | - | - | -
Cobalt (Co+2) transport via diffusion (extracellular to periplasm) | Co2+ [extraorganism] <=> Co2+ [periplasm] | several | - | - | -
Cytosine transport via diffusion (extracellular to periplasm) | Cytosine [extraorganism] <=> Cytosine [periplasm] | several | - | - | -
Copper (Cu+2) transport via diffusion (extracellular to periplasm) | Copper [extraorganism] <=> Copper [periplasm] | several | - | - | -
Copper (Cu+1) transport via diffusion (extracellular to periplasm) | Cu+ [extraorganism] <=> Cu+ [periplasm] | several | - | - | -
Cyanide transport via diffusion (extracellular to periplasm) | Hydrogen cyanide [extraorganism] <=> Hydrogen cyanide [periplasm] | several | - | - | -
D-cysteine transport via diffusion (extracellular to periplasm) | cys-D [extraorganism] <=> cys-D [periplasm] | several | - | - | -
L-cysteine transport via diffusion (extracellular to periplasm) | cys-L [extraorganism] <=> cys-L [periplasm] | several | - | - | -
Cytidine transport via diffusion (extracellular to periplasm) | Cytidine [extraorganism] <=> Cytidine [periplasm] | several | - | - | -
D-Alanine transport via diffusion (extracellular to periplasm) | ala-D [extraorganism] <=> ala-D [periplasm] | several | - | - | -
1,5-Diaminopentane transport via diffusion (extracellular to periplasm) | 1,5-Diaminopentane [extraorganism] <=> 1,5-Diaminopentane [periplasm] | several | - | - | -
Decanoate transport via diffusion (extracellular to periplasm) | Decanoate (n-C10:0) [extraorganism] <=> Decanoate (n-C10:0) [periplasm] | several | - | - | -
DCMP transport via diffusion (extracellular to periplasm) | DCMP C9H12N3O7P [extraorganism] <=> DCMP C9H12N3O7P [periplasm] | several | - | - | -
DGMP transport via diffusion (extracellular to periplasm) | DGMP C10H12N5O7P [extraorganism] <=> DGMP C10H12N5O7P [periplasm] | several | - | - | -
Deoxyguanosine transport via diffusion (extracellular to periplasm) | Deoxyguanosine [extraorganism] <=> Deoxyguanosine [periplasm] | several | - | - | -
DIMP transport via diffusion (extracellular to periplasm) | DIMP C10H12N4O7P [extraorganism] <=> DIMP C10H12N4O7P [periplasm] | several | - | - | -
Deoxyinosine transport via diffusion (extracellular to periplasm) | Deoxyinosine [extraorganism] <=> Deoxyinosine [periplasm] | several | - | - | -
Dimethyl sulfoxide transport via diffusion (extracellular to periplasm) | Dimethyl sulfoxide [extraorganism] <=> Dimethyl sulfoxide [periplasm] | several | - | - | -
Dimethyl sulfide transport via diffusion (extracellular to periplasm) | Dimethyl sulfide [extraorganism] <=> Dimethyl sulfide [periplasm] | several | - | - | -
Dopamine transport via diffusion (extracellular to periplasm) | Dopamine [extraorganism] <=> Dopamine [periplasm] | several | - | - | -
DTMP transport via diffusion (extracellular to periplasm) | DTMP C10H13N2O8P [extraorganism] <=> DTMP C10H13N2O8P [periplasm] | several | - | - | -
DUMP transport via diffusion (extracellular to periplasm) | DUMP C9H11N2O8P [extraorganism] <=> DUMP C9H11N2O8P [periplasm] | several | - | - | -
D-lactate transport via diffusion (extracellular to periplasm) | lac-D [extraorganism] <=> lac-D [periplasm] | several | - | - | -
Ethanolamine transport via diffusion (extracellular) | Ethanolamine [extraorganism] <=> Ethanolamine [periplasm] | several | - | - | -
Ethanol transport via diffusion (extracellular to periplasm) | Ethanol [extraorganism] <=> Ethanol [periplasm] | several | - | - | -
Fructose 6-phosphate transport via diffusion (extracellular to periplasm) | D-Fructose 6-phosphate [extraorganism] <=> D-Fructose 6-phosphate [periplasm] | several | - | - | -
Formaldehyde transport via diffusion (extracellular to periplasm) | Formaldehyde [extraorganism] <=> Formaldehyde [periplasm] | several | - | - | -
Iron (III) transport via diffusion (extracellular to periplasm) | Iron (Fe3+) [extraorganism] <=> Iron (Fe3+) [periplasm] | several | - | - | -
Formate transport via diffusion (extracellular to periplasm) | Formate [extraorganism] <=> Formate [periplasm] | several | - | - | -
Fructoselysine transporter via diffusion (extracellular) | Fructoselysine [extraorganism] <=> Fructoselysine [periplasm] | several | - | - | -
D-fructuronate transport via diffusion (extracellular) | D-Fructuronate [extraorganism] <=> D-Fructuronate [periplasm] | several | - | - | -
D-fructose transport via diffusion (extracellular to periplasm) | D-Fructose [extraorganism] <=> D-Fructose [periplasm] | several | - | - | -
L-fucose transport via diffusion (extracellular to periplasm) | fuc-L [extraorganism] <=> fuc-L [periplasm] | several | - | - | -
D-glucose 1-phosphate transport via diffusion | D-Glucose 1-phosphate [extraorganism] <=> D-Glucose 1-phosphate [periplasm] | several | - | - | -
Glycero-3-phosphocholine transport via diffusion (extracellular to periplasm) | Sn-Glycero-3-phosphocholine [extraorganism] <=> Sn-Glycero-3-phosphocholine [periplasm] | several | - | - | -
Glycero-3-phosphoethanolamine transport via diffusion (extracellular to periplasm) | Sn-Glycero-3-phosphoethanolamine [extraorganism] <=> Sn-Glycero-3-phosphoethanolamine [periplasm] | several | - | - | -
Glycerophoglycerol transport via diffusion (extracellular to periplasm) | Glycerophosphoglycerol [extraorganism] <=> Glycerophosphoglycerol [periplasm] | several | - | - | -
Glycero-3-phospho-1-inositol transport via diffusion (extracellular to periplasm) | Sn-Glycero-3-phospho-1-inositol [extraorganism] <=> Sn-Glycero-3-phospho-1-inositol [periplasm] | several | - | - | -
Glycerophosphserine transport via diffusion (extracellular to periplasm) | Glycerophosphoserine [extraorganism] <=> Glycerophosphoserine [periplasm] | several | - | - | -
Glucose 6-phosphate transport via diffusion (extracellular to periplasm) | D-Glucose 6-phosphate [extraorganism] <=> D-Glucose 6-phosphate [periplasm] | several | - | - | -
D-galactose 1-phosphate transport via diffusion (extracellular to periplasm) | Alpha-D-Galactose 1-phosphate [extraorganism] <=> Alpha-D-Galactose 1-phosphate [periplasm] | several | - | - | -
Beta D-galactose transport via diffusion (extracellular to periplasm) | gal-bD [extraorganism] <=> gal-bD [periplasm] | several | - | - | -
D-galactonate transport via diffusion (extracellular to periplasm) | galctn-D [extraorganism] <=> galctn-D [periplasm] | several | - | - | -
D-galactarte transport via diffusion (extracellular to periplasm) | galct-D [extraorganism] <=> galct-D [periplasm] | several | - | - | -
Galactitol transport via diffusion (extracellular to periplasm) | Galactitol [extraorganism] <=> Galactitol [periplasm] | several | - | - | -
D-galacturonate transport via diffusion (extracellular to periplasm) | D-Galacturonate [extraorganism] <=> D-Galacturonate [periplasm] | several | - | - | -
D-galactose transport via diffusion (extracellular to periplasm) | D-Galactose [extraorganism] <=> D-Galactose [periplasm] | several | - | - | -
D-glucosamine transport via diffusion (extracellular to periplasm) | D-Glucosamine [extraorganism] <=> D-Glucosamine [periplasm] | several | - | - | -
Gamma-butyrobetaine transport via diffusion (extracellular to periplasm) | Gamma-butyrobetaine [extraorganism] <=> Gamma-butyrobetaine [periplasm] | several | - | - | -
GDP transport via diffusion (extracellular to periplasm) | GDP C10H12N5O11P2 [extraorganism] <=> GDP C10H12N5O11P2 [periplasm] | several | - | - | -
D-gluconate transport via diffusion (extracellular to periplasm) | D-Gluconate [extraorganism] <=> D-Gluconate [periplasm] | several | - | - | -
D-glucarate transport via diffusion (extracellular to periplasm) | D-Glucarate [extraorganism] <=> D-Glucarate [periplasm] | several | - | - | -
Glucose transport via diffusion (extracellular to periplasm) | glc-D [extraorganism] <=> glc-D [periplasm] | several | - | - | -
L-glutamine transport via diffusion (extracellular to periplasm) | gln-L [extraorganism] <=> gln-L [periplasm] | several | - | - | -
L-glutamate transport via diffusion (extracellular to periplasm) | glu-L [extraorganism] <=> glu-L [periplasm] | several | - | - | -
Glyceraldehyde transport via diffusion (extracellular to periplasm) | D-Glyceraldehyde [extraorganism] <=> D-Glyceraldehyde [periplasm] | several | - | - | -
Glycine betaine transport via diffusion (extracellular to periplasm) | Glycine betaine [extraorganism] <=> Glycine betaine [periplasm] | several | - | - | -
Glycerol-2-phosphate transport via diffusion (extracellular to periplasm) | Glycerol 2-phosphate [extraorganism] <=> Glycerol 2-phosphate [periplasm] | several | - | - | -
Glycerol-3-phosphate transport via diffusion (extracellular to periplasm) | Glycerol 3-phosphate [extraorganism] <=> Glycerol 3-phosphate [periplasm] | several | - | - | -
D-glycerate transport via diffusion (extracellular to periplasm) | (R)-Glycerate [extraorganism] <=> (R)-Glycerate [periplasm] | several | - | - | -
Glycolate transport via diffusion (extracellular to periplasm) | Glycolate C2H3O3 [extraorganism] <=> Glycolate C2H3O3 [periplasm] | several | - | - | -
Glycine transport via diffusion (extracellular to periplasm) | Glycine [extraorganism] <=> Glycine [periplasm] | several | - | - | -
GMP transport via diffusion (extracellular to periplasm) | GMP C10H12N5O8P [extraorganism] <=> GMP C10H12N5O8P [periplasm] | several | - | - | -
Guanosine transport via diffusion (extracellular to periplasm) | Guanosine [extraorganism] <=> Guanosine [periplasm] | several | - | - | -
Glutathione (ox) transport via diffusion (extracellular to periplasm) | Oxidized glutathione [extraorganism] <=> Oxidized glutathione [periplasm] | several | - | - | -
Glutathione transport via diffusion (extracellular to periplasm) | Reduced glutathione [extraorganism] <=> Reduced glutathione [periplasm] | several | - | - | -
GTP transport via diffusion (extracellular to periplasm) | GTP C10H12N5O14P3 [extraorganism] <=> GTP C10H12N5O14P3 [periplasm] | several | - | - | -
Hydrogen peroxide transport via diffusion (external) | Hydrogen peroxide [extraorganism] <=> Hydrogen peroxide [periplasm] | several | - | - | -
H2O transport via diffusion (extracellular to periplasm) | H2O [extraorganism] <=> H2O [periplasm] | several | - | - | -
H2s transport via diffusion (extracellular to periplasm) | Hydrogen sulfide [extraorganism] <=> Hydrogen sulfide [periplasm] | several | - | - | -
Hydrogen transport via diffusion (extracellular to periplasm) | Hydrogen [extraorganism] <=> Hydrogen [periplasm] | several | - | - | -
3-hydroxycinnamic acid transport via diffusion (extracellular to periplasm) | 3-hydroxycinnamic acid [extraorganism] <=> 3-hydroxycinnamic acid [periplasm] | several | - | - | -
Mercury (Hg+2) transport via diffusion (extracellular to periplasm) | Mercury charged 2 Hg [extraorganism] <=> Mercury charged 2 Hg [periplasm] | several | - | - | -
L-histidine transport via diffusion (extracellular to periplasm) | his-L [extraorganism] <=> his-L [periplasm] | several | - | - | -
L-homoserine transport via diffusion (extracellular to periplasm) | hom-L [extraorganism] <=> hom-L [periplasm] | several | - | - | -
3-(3-hydroxyphenyl)propionate transport via diffusion (extracellular to periplasm) | 3-(3-hydroxy-phenyl)propionate [extraorganism] <=> 3-(3-hydroxy-phenyl)propionate [periplasm] | several | - | - | -
Hypoxanthine transport via diffusion (extracellular to periplasm) | Hypoxanthine [extraorganism] <=> Hypoxanthine [periplasm] | several | - | - | -
Proton transport via diffusion (extracellular to periplasm) | H+ [extraorganism] <=> H+ [periplasm] | several | - | - | -
L-isoleucine transport via diffusion (extracellular to periplasm) | ile-L [extraorganism] <=> ile-L [periplasm] | several | - | - | -
IMP transport via diffusion (extracellular to periplasm) | IMP C10H11N4O8P [extraorganism] <=> IMP C10H11N4O8P [periplasm] | several | - | - | -
Indole transport via diffusion (extracellular to periplasm) | Indole [extraorganism] <=> Indole [periplasm] | several | - | - | -
Inositol transport via diffusion (extracellular to periplasm) | Myo-Inositol [extraorganism] <=> Myo-Inositol [periplasm] | several | - | - | -
Isethionate transport via diffusion (extracellular to periplasm) | Isethionic acid [extraorganism] <=> Isethionic acid [periplasm] | several | - | - | -
Lactose transport via diffusion (extracellular to periplasm) | Lactose C12H22O11 [extraorganism] <=> Lactose C12H22O11 [periplasm] | several | - | - | -
L-leucine transport via diffusion (extracellular to periplasm) | leu-L [extraorganism] <=> leu-L [periplasm] | several | - | - | -
L-Lyxose transport via diffusion (extracellular to periplasm) | lyx-L [extraorganism] <=> lyx-L [periplasm] | several | - | - | -
L-lactate transport via diffusion (extracellular to periplasm) | lac-L [extraorganism] <=> lac-L [periplasm] | several | - | - | -
D-Malate transport via diffusion (extracellular to periplasm) | mal-D [extraorganism] <=> mal-D [periplasm] | several | - | - | -
Mannose 6-phosphate transport via diffusion (extracellular to periplasm) | D-Mannose 6-phosphate [extraorganism] <=> D-Mannose 6-phosphate [periplasm] | several | - | - | -
2-O-alpha-mannosyl-D-glycerate transport via diffusion (extracellular to periplasm) | 2(alpha-D-Mannosyl)-D-glycerate [extraorganism] <=> 2(alpha-D-Mannosyl)-D-glycerate [periplasm] | several | - | - | -
D-mannose transport via diffusion (extracellular to periplasm) | D-Mannose [extraorganism] <=> D-Mannose [periplasm] | several | - | - | -
Melibiose transport via diffusion (extracellular to periplasm) | Melibiose C12H22O11 [extraorganism] <=> Melibiose C12H22O11 [periplasm] | several | - | - | -
D-methionine transport via diffusion (extracellular to periplasm) | met-D [extraorganism] <=> met-D [periplasm] | several | - | - | -
L-methionine S-oxide diffusion (extracellular) | metsox-S-L [extraorganism] <=> metsox-S-L [periplasm] | several | - | - | -
L-methionine R-oxide diffusion (extracellular) | metsox-R-L [extraorganism] <=> metsox-R-L [periplasm] | several | - | - | -
L-methionine transport via diffusion (extracellular to periplasm) | met-L [extraorganism] <=> met-L [periplasm] | several | - | - | -
Magnesium (Mg+2) transport via diffusion (extracellular to periplasm) | Magnesium [extraorganism] <=> Magnesium [periplasm] | several | - | - | -
S-methyl-L-methionine transport via diffusion (extracellular to periplasm) | S-Methyl-L-methionine [extraorganism] <=> S-Methyl-L-methionine [periplasm] | several | - | - | -
Mannitol transport via diffusion (extracellular to periplasm) | D-Mannitol [extraorganism] <=> D-Mannitol [periplasm] | several | - | - | -
Manganese (Mn+2) transport via diffusion (extracellular to periplasm) | Manganese [extraorganism] <=> Manganese [periplasm] | several | - | - | -
Molybdate transport via diffusion (extracellular to periplasm) | Molybdate [extraorganism] <=> Molybdate [periplasm] | several | - | - | -
Methanesulfonate transport via diffusion (extracellular to periplasm) | Methanesulfonate [extraorganism] <=> Methanesulfonate [periplasm] | several | - | - | -
Nitrious oxide transport via diffusion (extracellular to periplasm) | Nitrous oxide [extraorganism] <=> Nitrous oxide [periplasm] | several | - | - | -
Nicotinic acid transport via diffusion (extracellular to periplasm) | Nicotinate [extraorganism] <=> Nicotinate [periplasm] | several | - | - | -
Sodium transport via diffusion (extracellular to periplasm) | Sodium [extraorganism] <=> Sodium [periplasm] | several | - | - | -
Ammonia transport via diffusion (extracellular to periplasm) | Ammonium [extraorganism] <=> Ammonium [periplasm] | several | - | - | -
NMN transport via diffusion (extracellular to periplasm) | NMN C11H14N2O8P [extraorganism] <=> NMN C11H14N2O8P [periplasm] | several | - | - | -
Nitrite transport via diffusion (extracellular to periplasm) | Nitrite [extraorganism] <=> Nitrite [periplasm] | several | - | - | -
Nitrate transport via diffusion (extracellular to periplasm) | Nitrate [extraorganism] <=> Nitrate [periplasm] | several | - | - | -
Nitric oxide transport via diffusion (extracellular to periplasm) | Nitric oxide [extraorganism] <=> Nitric oxide [periplasm] | several | - | - | -
Oxygen transport via diffusion (extracellular to periplasm) | O2 [extraorganism] <=> O2 [periplasm] | several | - | - | -
Octanoate transport via diffusion (extracellular to periplasm) | Octanoate (n-C8:0) [extraorganism] <=> Octanoate (n-C8:0) [periplasm] | several | - | - | -
Ornithine transport via diffusion (extracellular to periplasm) | Ornithine [extraorganism] <=> Ornithine [periplasm] | several | - | - | -
Phenethylacetaldehyde transport via diffusion (extracellular to periplasm) | Phenylacetaldehyde [extraorganism] <=> Phenylacetaldehyde [periplasm] | several | - | - | -
Phenethylamine transport via diffusion (extracellular to periplasm) | Phenethylamine [extraorganism] <=> Phenethylamine [periplasm] | several | - | - | -
Phosphate transport via diffusion (extracellular to periplasm) | Phosphate [extraorganism] <=> Phosphate [periplasm] | several | - | - | -
Propanal transport via diffusion (extracellular to periplasm) | Propanal [extraorganism] <=> Propanal [periplasm] | several | - | - | -
Propionate transport via diffusion | Propionate (n-C3:0) [extraorganism] <=> Propionate (n-C3:0) [periplasm] | several | - | - | -
3-phenylpropionate transport via diffusion (extracellular to periplasm) | Phenylpropanoate [extraorganism] <=> Phenylpropanoate [periplasm] | several | - | - | -
Phosphonate transport via diffusion (extracellular to periplasm) | Phosphonate [extraorganism] <=> Phosphonate [periplasm] | several | - | - | -
L-Prolinylglycine transport via diffusion (extracellular to periplasm) | L-Prolinylglycine [extraorganism] <=> L-Prolinylglycine [periplasm] | several | - | - | -
Phospho-L-serine transport via diffusion (extracellular to periplasm) | pser-L [extraorganism] <=> pser-L [periplasm] | several | - | - | -
Putrescine transport via diffusion (extracellular to periplasm) | Putrescine [extraorganism] <=> Putrescine [periplasm] | several | - | - | -
Pyruvate transport via diffusion (extracellular to periplasm) | Pyruvate [extraorganism] <=> Pyruvate [periplasm] | several | - | - | -
Ribose 5-phosphate transport via diffusion (extracellular to periplasm) | Alpha-D-Ribose 5-phosphate [extraorganism] <=> Alpha-D-Ribose 5-phosphate [periplasm] | several | - | - | -
Ribose transport via diffusion (extracellular to periplasm) | rib-D [extraorganism] <=> rib-D [periplasm] | several | - | - | -
L-rhamnose transport via diffusion (extracellular to periplasm) | L-Rhamnose [extraorganism] <=> L-Rhamnose [periplasm] | several | - | - | -
D-sorbitol transport via diffusion (extracellular to periplasm) | sbt-D [extraorganism] <=> sbt-D [periplasm] | several | - | - | -
L-serine transport via diffusion (extracellular to periplasm) | ser-L [extraorganism] <=> ser-L [periplasm] | several | - | - | -
Shikimate transport via diffusion (extracellular to periplasm) | Shikimate [extraorganism] <=> Shikimate [periplasm] | several | - | - | -
SO2 transport via diffusion (extracellular to periplasm) | Sulfur dioxide [extraorganism] <=> Sulfur dioxide [periplasm] | several | - | - | -
Sulfate transport via diffusion (extracellular to periplasm) | Sulfate [extraorganism] <=> Sulfate [periplasm] | several | - | - | -
Spermidine transport via diffusion (extracellular to periplasm) | Spermidine [extraorganism] <=> Spermidine [periplasm] | several | - | - | -
Succinate transport via diffusion (extracellular to periplasm) | Succinate [extraorganism] <=> Succinate [periplasm] | several | - | - | -
Sucrose transport transport via diffusion (extracellular to periplasm) | Sucrose C12H22O11 [extraorganism] <=> Sucrose C12H22O11 [periplasm] | several | - | - | -
Sulfoaceate transport via diffusion (extracellular to periplasm) | Sulfoacetate [extraorganism] <=> Sulfoacetate [periplasm] | several | - | - | -
Thiocyanate transport via diffusion (extracellular to periplasm) | Thiocyanate [extraorganism] <=> Thiocyanate [periplasm] | several | - | - | -
Thymidine transport via diffusion (extracellular to periplasm) | Thymidine C10H14N2O5 [extraorganism] <=> Thymidine C10H14N2O5 [periplasm] | several | - | - | -
Thiamine transport via diffusion (extracellular to periplasm) | Thiamin [extraorganism] <=> Thiamin [periplasm] | several | - | - | -
Phospho-L-threonine transport via diffusion (extracellular to periplasm) | L-Threonine O-3-phosphate [extraorganism] <=> L-Threonine O-3-phosphate [periplasm] | several | - | - | -
L-threonine transport via diffusion (extracellular to periplasm) | thr-L [extraorganism] <=> thr-L [periplasm] | several | - | - | -
Thymine transport via diffusion (extracellular to periplasm) | Thymine C5H6N2O2 [extraorganism] <=> Thymine C5H6N2O2 [periplasm] | several | - | - | -
Trimethylamine N-oxide transport via diffusion (extracellular to periplasm) | Trimethylamine N-oxide [extraorganism] <=> Trimethylamine N-oxide [periplasm] | several | - | - | -
Trimethylamine transport via diffusion (extracellular to periplasm) | Trimethylamine [extraorganism] <=> Trimethylamine [periplasm] | several | - | - | -
Trehalose transport via diffusion (extracellular to periplasm) | Trehalose [extraorganism] <=> Trehalose [periplasm] | several | - | - | -
L-tryptophan transport via diffusion (extracellular to periplasm) | trp-L [extraorganism] <=> trp-L [periplasm] | several | - | - | -
Tungstate transport via diffusion (extracellular to periplasm) | Tungstate [extraorganism] <=> Tungstate [periplasm] | several | - | - | -
Tyramine transport via diffusion (extracellular to periplasm) | Tyramine [extraorganism] <=> Tyramine [periplasm] | several | - | - | -
L-tyrosine transport via diffusion (extracellular to periplasm) | tyr-L [extraorganism] <=> tyr-L [periplasm] | several | - | - | -
UDP-N-acetyl-D-glucosamine transport via diffusion (extracellular to periplasm) | UDP-N-acetyl-D-glucosamine [extraorganism] <=> UDP-N-acetyl-D-glucosamine [periplasm] | several | - | - | -
UDP-N-acetyl-D-galactosamine transport via diffusion (extracellular to periplasm) | UDP-N-acetyl-D-galactosamine [extraorganism] <=> UDP-N-acetyl-D-galactosamine [periplasm] | several | - | - | -
UDPgalactose transport via diffusion (extracellular to periplasm) | UDPgalactose [extraorganism] <=> UDPgalactose [periplasm] | several | - | - | -
UDP-D-glucuronate transport via diffusion (extracellular to periplasm) | UDP-D-glucuronate [extraorganism] <=> UDP-D-glucuronate [periplasm] | several | - | - | -
UDPglucose transport via diffusion (extracellular to periplasm) | UDPglucose [extraorganism] <=> UDPglucose [periplasm] | several | - | - | -
UMP transport via diffusion (extracellular to periplasm) | UMP C9H11N2O9P [extraorganism] <=> UMP C9H11N2O9P [periplasm] | several | - | - | -
Urea transport via diffusion (extracellular to periplasm) | Urea CH4N2O [extraorganism] <=> Urea CH4N2O [periplasm] | several | - | - | -
L-valine transport via diffusion (extracellular to periplasm) | val-L [extraorganism] <=> val-L [periplasm] | several | - | - | -
XMP transport via diffusion (extracellular to periplasm) | Xanthosine 5'-phosphate [extraorganism] <=> Xanthosine 5'-phosphate [periplasm] | several | - | - | -
Xanthosine transport via diffusion (extracellular to periplasm) | Xanthosine [extraorganism] <=> Xanthosine [periplasm] | several | - | - | -
D-xylose transport via diffusion (extracellular to periplasm) | xyl-D [extraorganism] <=> xyl-D [periplasm] | several | - | - | -

Subsystem: Transport, Outer Membrane Porin